One subsystem of Path2Models BMID000000140551, a genome-scale metabolic model of Thermus scotoductus (strain ATCC 700910 / SA-01): 10 reactions and 13 genes.
The model assigns no subsystems; reactions are grouped by the KEGG pathway of their KEGG reaction, so a group may be only a fragment of its pathway. Arrows are two-way because the pipeline did not curate directions.

reaction | equation | compartment | EC | gene rule | PMID
R02601 | H2O + 2-Hydroxy-2,4-pentadienoate ⇌ 4-hydroxy-2-oxopentanoate | intracellular | 4.2.1.-, 4.2.1.80 | TSC_c11610 or MetaCyc_GCD4_1160_MONOMER | -
4-hydroxy-2-oxopentanoate pyruvate-lyase (acetaldehyde-forming) | pyruvate + acetaldehyde ⇌ 4-hydroxy-2-oxopentanoate | intracellular | 4.1.3.39 | TSC_c11570 or MetaCyc_GCD4_1156_MONOMER | -
3-Methylcatechol:oxygen 2,3-oxidoreductase(decyclizing) | H(+) + 2-Hydroxy-6-keto-2,4-heptadienoate ⇌ 3-methylcatechol + dioxygen | intracellular | 1.13.11.-, 1.13.11.2 | TSC_c11390 or TSC_c11530 or MetaCyc_GCD4_1138_MONOMER or MetaCyc_GCD4_1152_MONOMER | -
R05247 | H(+) + NADH(2-) + dioxygen + p-cumate ⇌ cis-5,6-dihydroxy-4-isopropylcyclohexa-1,3-dienecarboxylate + NAD(+) | intracellular | 1.13.11.-, 1.14.12.- | TSC_c03890 | -
acetaldehyde:NAD+ oxidoreductase (CoA-acetylating) | H(+) + NADH(2-) + acetyl-CoA(4-) ⇌ CoA + acetaldehyde + NAD(+) | intracellular | 1.2.1.10 | TSC_c11560 or MetaCyc_GCD4_1155_MONOMER | -
2-hydroxy-5-methyl-cis,cis-muconic semialdehyde:NAD+ 6-oxidoreductase | H2O + 2-Hydroxy-5-methyl-cis,cis-muconic semialdehyde + NAD(+) ⇌ H(+) + H(+) + NADH(2-) + 2-Hydroxy-5-methyl-cis,cis-muconate | intracellular | 1.2.1.32 | TSC_c11600 | -
2-Hydroxy-5-methyl-cis,cis-muconate 2-Oxo-5-methyl-cis-muconate isomerase | 2-Hydroxy-5-methyl-cis,cis-muconate ⇌ 5-methyl-2-oxo-3-hexene-1,6-dioate | intracellular | 5.3.2.- | TSC_c11580 | -
4-Methylcatechol:oxygen 2,3-oxidoreductase(decyclizing) | H(+) + 2-Hydroxy-5-methyl-cis,cis-muconic semialdehyde ⇌ dioxygen + 4-methylcatechol | intracellular | 1.13.11.2 | TSC_c11390 or TSC_c11530 or MetaCyc_GCD4_1138_MONOMER or MetaCyc_GCD4_1152_MONOMER | -
R05297 | 2-Hydroxy-cis-hex-2,4-dienoate + H2O ⇌ 4-hydroxy-2-oxohexanoate | intracellular | 4.2.1.132, 4.2.1.80 | TSC_c11610 or MetaCyc_GCD4_1160_MONOMER | -
R05298 | pyruvate + propanal ⇌ 4-hydroxy-2-oxohexanoate | intracellular | 4.1.3.-, 4.1.3.39 | TSC_c11570 or MetaCyc_GCD4_1156_MONOMER | -

Subsystem: Xylene degradation